Reactions with no subsystem in Clostridioides difficile R20291 (part 1 of 3)
Subsystem of Clostridium_difficile_R20291_SEED_model (csbl/Jenior_CdifficileGENRE_2021), a genome-scale metabolic model of Clostridioides difficile R20291. It holds 326 reactions and 244 genes.

1. N-Acyl-L-aspartate amidohydrolase, EC 3.5.1.15
   H2O + N-Acyl-L-aspartate <=> L-Aspartate + Carboxylic acid  (cytosol_0)
   Genes: 645463.3.peg.1323

2. aminopeptidase, EC 3.4.13.18
   H2O + gly-asp-L <=> Glycine + L-Aspartate  (cytosol_0)
   Genes: (645463.3.peg.103 or 645463.3.peg.1598) or 645463.3.peg.1218 or (645463.3.peg.2656 or 645463.3.peg.2536 or 645463.3.peg.2384)

3. Gly-Phe aminopeptidase, EC 3.4.11.2
   H2O + Gly-Phe <=> Glycine + L-Phenylalanine  (cytosol_0)
   Genes: (645463.3.peg.103 or 645463.3.peg.1598) or 645463.3.peg.1218 or (645463.3.peg.2384 or 645463.3.peg.2656 or 645463.3.peg.2536)

4. aminopeptidase, EC 3.4.13.18
   H2O + L-alanylglycine <=> Glycine + L-Alanine  (cytosol_0)
   Genes: (645463.3.peg.1598 or 645463.3.peg.103) or 645463.3.peg.1218 or (645463.3.peg.2536 or 645463.3.peg.2656 or 645463.3.peg.2384)

5. Gly-Try aminopeptidase, EC 3.4.11.2
   H2O + Gly-Tyr <=> Glycine + L-Tyrosine  (cytosol_0)
   Genes: (645463.3.peg.103 or 645463.3.peg.1598) or 645463.3.peg.1218 or (645463.3.peg.2384 or 645463.3.peg.2536 or 645463.3.peg.2656)

6. aminopeptidase, EC 3.4.13.18
   H2O + Gly-Gln <=> Glycine + L-Glutamine  (cytosol_0)
   Genes: (645463.3.peg.103 or 645463.3.peg.1598) or 645463.3.peg.1218 or (645463.3.peg.2384 or 645463.3.peg.2536 or 645463.3.peg.2656)

7. Gly-Cys aminopeptidase, EC 3.4.11.2
   H2O + Gly-Cys <=> Glycine + L-Cysteine  (cytosol_0)
   Genes: (645463.3.peg.103 or 645463.3.peg.1598) or 645463.3.peg.1218 or (645463.3.peg.2656 or 645463.3.peg.2536 or 645463.3.peg.2384)

8. methionyl aminopeptidase
   H2O + gly-glu-L <=> L-Glutamate + Glycine  (cytosol_0)
   Genes: (645463.3.peg.1598 or 645463.3.peg.103) or 645463.3.peg.1218 or (645463.3.peg.2536 or 645463.3.peg.2656 or 645463.3.peg.2384)

9. 10-Formyltetrahydrofolate:L-glutamate ligase (ADP-forming), EC 6.3.2.12, 6.3.2.17
   ATP + L-Glutamate + 10-Formyltetrahydrofolate => ADP + Phosphate + H+ + 10-Formyl-THF-L-glutamate  (cytosol_0)
   Genes: 645463.3.peg.3304 and 645463.3.peg.3304

10. methionyl aminopeptidase
   H2O + ala-L-glu-L <=> L-Glutamate + L-Alanine  (cytosol_0)
   Genes: (645463.3.peg.103 or 645463.3.peg.1598) or 645463.3.peg.1218 or (645463.3.peg.2656 or 645463.3.peg.2536 or 645463.3.peg.2384)

11. 4-Hydroxy-L-glutamate:2-oxoglutarate aminotransferase, EC 2.6.1.23
   2-Oxoglutarate + 4-Hydroxy-L-glutamate <=> L-Glutamate + 4-Hydroxy-2-oxoglutarate  (cytosol_0)
   Genes: 645463.3.peg.2334 or 645463.3.peg.1330 or 645463.3.peg.2535 or 645463.3.peg.2880 or 645463.3.peg.3462 or 645463.3.peg.994 or 645463.3.peg.2302 or 645463.3.peg.3392 or 645463.3.peg.119 or 645463.3.peg.2419

12. gamma glutamyltranspeptidase family protein, EC 2.3.2.2
   L-Glutamate + H+ + L-3-Cyanoalanine => H2O + CO2 + gamma-Glutamyl-3-aminopropiononitrile  (cytosol_0)
   Genes: 645463.3.peg.1464

13. ATP:L-glutamate 1-phosphotransferase, EC 2.7.2.13
   ATP + L-Glutamate + H+ <=> ADP + L-Glutamyl 1-phosphate  (cytosol_0)
   Genes: 645463.3.peg.3218

14. GramPositiveBiomass auto biomass
   0.148326 L-Aspartate + 0.11104 L-Tyrosine + 0.00858713 Stearoylcardiolipin (B. subtilis) + 41.2914 ATP + 0.00180606 Anteisoheptadecanoyllipoteichoic acid (n=24), linked, unsubstituted + 0.113498 L-Methionine + 0.34746 L-Leucine + 0.00793966 FAD + 0.00793966 Calomide + 0.00774123 dGTP + 0.00793966 Mg + 0.0819482 L-Histidine + 0.00793966 Spermidine + 0.00858713 Dianteisoheptadecanoylphosphatidylethanolamine + 0.00793966 Cu2+ + 0.00858713 phosphatidylethanolamine dioctadecanoyl + 0.00180606 Stearoyllipoteichoic acid (n=24), linked, glucose substituted + 0.00858713 Dianteisoheptadecanoylphosphatidylglycerol + RNA transcription + 0.00793966 Fe2+ + 0.00793966 NADP + 0.186842 L-Threonine + 0.00793966 Siroheme + 0.00793966 Putrescine + 0.00180606 Isoheptadecanoyllipoteichoic acid (n=24), linked, D-alanine substituted + 0.00180606 Bactoprenyl diphosphate + 0.00793966 Tetrahydrofolate + 0.267561 L-Alanine + 0.00793966 Cl- + 0.00793966 TPP + 0.176189 L-Phenylalanine + 0.019138 dATP + 0.00793966 Menaquinone 8 + 0.00793966 2-Demethylmenaquinone 8 + 0.00180606 Isoheptadecanoyllipoteichoic acid (n=24), linked, N-acetyl-D-glucosamine + 0.261005 L-Glutamate + 0.00793966 GSH + 0.00793966 Mn2+ + 0.00793966 Sulfate + 0.00793966 CoA + 0.00180606 Isoheptadecanoyllipoteichoic acid (n=24), linked, unsubstituted + 0.00180606 Isoheptadecanoyllipoteichoic acid (n=24), linked, glucose substituted + 0.00180606 Anteisoheptadecanoyllipoteichoic acid (n=24), linked, D-alanine substituted + 0.00793966 Zn2+ + 0.00793966 S-Adenosyl-L-methionine + 0.0261242 CTP + 0.00180606 Peptidoglycan polymer (n subunits) + Protein biosynthesis + DNA replication + 0.00180606 Stearoyllipoteichoic acid (n=24), linked, D-alanine substituted + 0.00793966 Ubiquinone-8 + 0.148326 L-Asparagine + 0.193398 L-Arginine + 41.257 H+ + 0.00793966 Ca2+ + 0.00793966 5-Methyltetrahydrofolate + 0.00858713 Diisoheptadecanoylphosphatidylglycerol + 0.161028 L-Proline + 0.00180606 tcam + 0.00180606 Stearoyllipoteichoic acid (n=24), linked, unsubstituted + 0.00793966 10-Formyltetrahydrofolate + 0.00180606 glycerol teichoic acid (n=45), linked, unsubstituted + 0.00793966 K+ + 0.00180606 glycerol teichoic acid (n=45), linked, glucose substituted + 0.00774123 dCTP + 0.019138 TTP + 0.323695 L-Lysine + 0.00858713 Anteisoheptadecanoylcardiolipin (B. subtilis) + 0.261005 L-Glutamine + 0.0544956 L-Tryptophan + 0.00793966 Pyridoxal phosphate + 0.00793966 Heme + 0.0424026 GTP + 0.00180606 Stearoyllipoteichoic acid (n=24), linked, N-acetyl-D-glucosamine + 0.307716 L-Valine + 0.00793966 Riboflavin + 0.00180606 Anteisoheptadecanoyllipoteichoic acid (n=24), linked, glucose substituted + 0.270429 L-Isoleucine + 0.00858713 Phosphatidylglycerol dioctadecanoyl + 0.00180606 Anteisoheptadecanoyllipoteichoic acid (n=24), linked, N-acetyl-D-glucosamine + 0.00793966 Co2+ + 0.0282247 UTP + 0.00793966 fe3 + 0.00858713 Diisoheptadecanoylphosphatidylethanolamine + 0.00793966 NAD + 0.00793966 ACP + 0.216753 L-Serine + 0.00858713 Isoheptadecanoylcardiolipin (B. subtilis) + 0.00180606 glycerol teichoic acid (n=45), linked, D-ala substituted + 0.056954 L-Cysteine + 0.409331 Glycine => 0.00793966 apo-ACP + 41.2491 Phosphate + 0.00793966 Dimethylbenzimidazole + Biomass + 45.354 H2O + 41.257 ADP + 0.184905 PPi + 0.00722423 Peptidoglycan polymer (n-1 subunits) + 0.00793966 Cobinamide  (cytosol_0)

15. Peptidoglycan subunit synthesis
   Undecaprenyl-diphospho-N-acetylmuramoyl--N-acetylglucosamine-L-ala-D-glu-meso-2-6-diaminopimeloyl-D-ala-D-ala + Peptidoglycan polymer (n-1 subunits) <=> Bactoprenyl diphosphate + Peptidoglycan polymer (n subunits)  (cytosol_0)
   Genes: 645463.3.peg.770

16. Teichoic acid (unsubstituted) export, EC 3.6.3.40
   Prenol-45n teichoic acid + Peptidoglycan polymer (n-1 subunits) => Undecaprenylphosphate + glycerol teichoic acid (n=45), linked, unsubstituted + H+  (cytosol_0)
   Genes: unknown gene

17. Teichoic acid (D-alanine substituted) export, EC 3.6.3.40
   Peptidoglycan polymer (n-1 subunits) + Prenol-45n teichoic acid-alanine substituted => Undecaprenylphosphate + glycerol teichoic acid (n=45), linked, D-ala substituted + H+  (cytosol_0)
   Genes: unknown gene

18. Teichoic acid (glucose substituted) export, EC 3.6.3.40
   Prenol-45n teichoic acid-glucose substituted + Peptidoglycan polymer (n-1 subunits) => H+ + Undecaprenylphosphate + glycerol teichoic acid (n=45), linked, glucose substituted  (cytosol_0)
   Genes: unknown gene

19. methionyl aminopeptidase
   H2O + ala-L-Thr-L <=> L-Alanine + L-Threonine  (cytosol_0)
   Genes: (645463.3.peg.103 or 645463.3.peg.1598) or 645463.3.peg.1218 or (645463.3.peg.2656 or 645463.3.peg.2536 or 645463.3.peg.2384)

20. aminopeptidase, EC 3.4.13.18
   H2O + Ala-Gln <=> L-Alanine + L-Glutamine  (cytosol_0)
   Genes: (645463.3.peg.103 or 645463.3.peg.1598) or 645463.3.peg.1218 or (645463.3.peg.2656 or 645463.3.peg.2536 or 645463.3.peg.2384)

21. aminopeptidase, EC 3.4.13.18
   H2O + ala-L-asp-L <=> L-Alanine + L-Aspartate  (cytosol_0)
   Genes: (645463.3.peg.103 or 645463.3.peg.1598) or 645463.3.peg.1218 or (645463.3.peg.2384 or 645463.3.peg.2656 or 645463.3.peg.2536)

22. aminopeptidase, EC 3.4.13.18
   H2O + Ala-His <=> L-Alanine + L-Histidine  (cytosol_0)
   Genes: (645463.3.peg.103 or 645463.3.peg.1598) or 645463.3.peg.1218 or (645463.3.peg.2656 or 645463.3.peg.2536 or 645463.3.peg.2384)

23. methionyl aminopeptidase
   H2O + H+ + met-L-ala-L <=> L-Alanine + L-Methionine  (cytosol_0)
   Genes: (645463.3.peg.1598 or 645463.3.peg.103) or 645463.3.peg.1218 or (645463.3.peg.2384 or 645463.3.peg.2536 or 645463.3.peg.2656)

24. aminopeptidase, EC 3.4.13.18
   H2O + Gly-Met <=> Glycine + L-Methionine  (cytosol_0)
   Genes: (645463.3.peg.1598 or 645463.3.peg.103) or 645463.3.peg.1218 or (645463.3.peg.2384 or 645463.3.peg.2536 or 645463.3.peg.2656)

25. Gly-Leu aminopeptidase, EC 3.4.11.2
   H2O + Gly-Leu <=> Glycine + L-Leucine  (cytosol_0)
   Genes: (645463.3.peg.103 or 645463.3.peg.1598) or 645463.3.peg.1218 or (645463.3.peg.2384 or 645463.3.peg.2536 or 645463.3.peg.2656)

26. Glycodeoxycholate amidohydrolase, EC 3.5.1.24
   H2O + Glycodeoxycholate <=> Glycine + Deoxycholate  (cytosol_0)
   Genes: 645463.3.peg.3485 or 645463.3.peg.2835 or 645463.3.peg.2842 or 645463.3.peg.2784 or 645463.3.peg.956 or 645463.3.peg.1947 or 645463.3.peg.2238 or 645463.3.peg.957 or 645463.3.peg.2808 or 645463.3.peg.773 or 645463.3.peg.2833 or 645463.3.peg.955 or 645463.3.peg.3237 or 645463.3.peg.2840 or 645463.3.peg.2446 or 645463.3.peg.2845 or 645463.3.peg.1223 or 645463.3.peg.2831 or 645463.3.peg.2841 or 645463.3.peg.118 or 645463.3.peg.969 or 645463.3.peg.2242 or 645463.3.peg.2837 or 645463.3.peg.1562

27. methionyl aminopeptidase
   H2O + gly-asn-L <=> Glycine + L-Asparagine  (cytosol_0)
   Genes: (645463.3.peg.103 or 645463.3.peg.1598) or 645463.3.peg.1218 or (645463.3.peg.2536 or 645463.3.peg.2656 or 645463.3.peg.2384)

28. Taurodeoxycholate amidohydrolase, EC 3.5.1.24
   H2O + Taurodeoxycholate <=> Taurine + Deoxycholate  (cytosol_0)
   Genes: 645463.3.peg.2835 or 645463.3.peg.3485 or 645463.3.peg.2784 or 645463.3.peg.2842 or 645463.3.peg.1947 or 645463.3.peg.956 or 645463.3.peg.2238 or 645463.3.peg.957 or 645463.3.peg.2808 or 645463.3.peg.2833 or 645463.3.peg.955 or 645463.3.peg.3237 or 645463.3.peg.773 or 645463.3.peg.2840 or 645463.3.peg.2446 or 645463.3.peg.1223 or 645463.3.peg.2845 or 645463.3.peg.2831 or 645463.3.peg.118 or 645463.3.peg.2841 or 645463.3.peg.969 or 645463.3.peg.2837 or 645463.3.peg.2242 or 645463.3.peg.1562

29. L-Histidinol:NAD+ oxidoreductase, EC 1.1.1.23
   H2O + 2 NAD + L-Histidinol <=> 2 NADH + 3 H+ + L-Histidine  (cytosol_0)
   Genes: 645463.3.peg.1582

30. thiazole phosphate synthesis
   ATP + L-Tyrosine + L-Cysteine + 1-deoxy-D-xylulose5-phosphate => H2O + CO2 + PPi + AMP + L-Alanine + 2 H+ + 4-Methyl-5--2-phosphoethyl-thiazole + 4-Hydroxy-benzylalcohol  (cytosol_0)
   Genes: unknown gene and (645463.3.peg.1707 or 645463.3.peg.1706) and unknown genes and (645463.3.peg.3743 or 645463.3.peg.3032 or 645463.3.peg.1196)

31. FACOAL160(ISO), EC 6.2.1.3
   ATP + CoA + fa6 => PPi + AMP + fa6coa  (cytosol_0)
   Genes: 645463.3.peg.2969

32. 14-methyl-pentadecanoyl-ACP:[acyl-carrier-protein] transferase, EC 2.3.1.0
   CoA + 2 H+ + 14-methyl-pentadecanoyl-ACP <=> fa6coa + ACP  (cytosol_0)
   Genes: 645463.3.peg.1086

33. Acyl carrier protein acetyltransferase
   CoA + Myristoyl-ACP <=> Myristoyl-CoA + ACP  (cytosol_0)
   Genes: 645463.3.peg.1086

34. stearyl-ACP:[acyl-carrier-protein] transferase, EC 2.3.1.3
   CoA + H+ + Octodecanoyl-ACP <=> strcoa + ACP  (cytosol_0)
   Genes: 645463.3.peg.1086

35. 13-methyl-tetra-decanoyl-ACP:[acyl-carrier-protein] transferase, EC 2.3.1.0
   CoA + 2 H+ + 13-methyl-tetra-decanoyl-ACP <=> fa3coa + ACP  (cytosol_0)
   Genes: 645463.3.peg.1086

36. 2-methylbutanoyl-CoA:[acyl-carrier-protein] transferase, EC 2.3.1.0
   2-Methylbutyryl-CoA + ACP <=> CoA + H+ + 2-methylbutyryl-ACP  (cytosol_0)
   Genes: 645463.3.peg.1086

37. 4-methyl-3-oxo-hexanoyl-ACP:malonyl-[acyl-carrier-protein] C-acyltransferase (decarboxylating), EC 2.3.1.0
   Malonyl-acyl-carrierprotein- + 2-methylbutyryl-ACP => CO2 + ACP + 4-methyl-3-oxo-hexanoyl-ACP  (cytosol_0)
   Genes: 645463.3.peg.1084 and 645463.3.peg.1089

38. 2-methylpropionyl-CoA:[acyl-carrier-protein] transferase, EC 2.3.1.0
   Isobutyryl-CoA + ACP <=> CoA + H+ + isobutyryl-ACP  (cytosol_0)
   Genes: 645463.3.peg.1086

39. 2-methylpropionyl-ACP:malonyl-[acyl-carrier-protein] C-acyltransferase (decarboxylating), EC 2.3.1.0
   Malonyl-acyl-carrierprotein- + isobutyryl-ACP => CO2 + ACP + 4-methyl-3-oxo-pentanoyl-ACP  (cytosol_0)
   Genes: 645463.3.peg.1089 and 645463.3.peg.1084

40. 14-methyl-hexa-decanoyl-ACP:[acyl-carrier-protein] transferase, EC 2.3.1.0
   CoA + 2 H+ + 14-methyl-hexa-decanoyl-ACP <=> fa12coa + ACP  (cytosol_0)
   Genes: 645463.3.peg.1086

41. anteisoheptadecanoyl-glycerol-3-phosphate O-acyltransferase, EC 2.3.1.15
   fa12coa + Glycerol-3-phosphate => CoA + 1-anteisoheptadecanoyl-sn-glycerol 3-phosphate  (cytosol_0)
   Genes: unknown gene

42. anteisoheptadecanoyl-1-acylglycerol-3-phosphate O-acyltransferase, EC 2.3.1.51
   1-anteisoheptadecanoyl-sn-glycerol 3-phosphate + fa12coa => 1,2-dianteisoheptadecanoyl-sn-glycerol 3-phosphate + H+ + CoA  (cytosol_0)
   Genes: unknown gene

43. anteisoheptadecanoyl-Diacylglycerol kinase, EC 2.7.1.107
   ATP + 1,2-Dianteisoheptadecanoyl-sn-glycerol <=> ADP + 1,2-dianteisoheptadecanoyl-sn-glycerol 3-phosphate  (cytosol_0)
   Genes: 645463.3.peg.2487

44. anteisoheptadecanoyl-phosphatidate cytidylyltransferase, EC 2.7.7.41
   CTP + 1,2-dianteisoheptadecanoyl-sn-glycerol 3-phosphate <=> PPi + H+ + CDP-1,2-dianteisoheptadecanoylglycerol  (cytosol_0)
   Genes: 645463.3.peg.2187

45. anteisoheptadecanoyl-CDPdiacylglycerol:sn-glycerol-3-phosphate 3-phosphatidyltransferase, EC 2.7.8.5
   Glycerol-3-phosphate + CDP-1,2-dianteisoheptadecanoylglycerol <=> CMP + Dianteisoheptadecanoylphosphatidylglycerophosphate  (cytosol_0)
   Genes: 645463.3.peg.1245

46. anteisoheptadecanoyl-Phosphatidylglycerophosphate phosphohydrolase, EC 3.1.3.27
   H2O + Dianteisoheptadecanoylphosphatidylglycerophosphate => Phosphate + Dianteisoheptadecanoylphosphatidylglycerol + H+  (cytosol_0)
   Genes: unknown gene

47. anteisoheptadecanoyl-cardiolipin synthase
   2 Dianteisoheptadecanoylphosphatidylglycerol => Glycerol + Anteisoheptadecanoylcardiolipin (B. subtilis)  (cytosol_0)
   Genes: unknown gene

48. Glycerophosphodiester phosphodiesterase (Glycerophosphoglycerol), EC 3.1.4.46
   H2O + Glycerophosphoglycerol <=> H+ + Glycerol-3-phosphate + Glycerol  (cytosol_0)
   Genes: 645463.3.peg.1324 or 645463.3.peg.1667

49. isopentadecanoyl-CDPdiacylglycerol:sn-glycerol-3-phosphate 3-phosphatidyltransferase, EC 2.7.8.5
   Glycerol-3-phosphate + CDP-1,2-diisopentadecanoylglycerol <=> CMP + Diisopentadecanoylphosphatidylglycerophosphate  (cytosol_0)
   Genes: 645463.3.peg.1245

50. Lysophospholipase L2 (2-acylglycerophosphotidate, n-C12:0), EC 3.1.1.5
   H2O + 2-dodecanoyl-sn-glycerol 3-phosphate <=> 2 H+ + Glycerol-3-phosphate + ddca  (cytosol_0)
   Genes: (645463.3.peg.558 or 645463.3.peg.1572) or 645463.3.peg.1569

51. Lysophospholipase L1 (2-acylglycerophosphotidate, n-C12:0) (periplasm), EC 3.1.1.5
   H2O + 1-dodecanoyl-sn-glycerol 3-phosphate <=> H+ + Glycerol-3-phosphate + ddca  (cytosol_0)
   Genes: (645463.3.peg.558 or 645463.3.peg.1572) or 645463.3.peg.1569

52. Lysophospholipase L2 (2-acylglycerophosphotidate, n-C18:1), EC 3.1.1.5
   H2O + 2-octadec-11-enoyl-sn-glycerol 3-phosphate <=> 2 H+ + Glycerol-3-phosphate + octadecenoate  (cytosol_0)
   Genes: (645463.3.peg.558 or 645463.3.peg.1572) or 645463.3.peg.1569

53. Lysophospholipase L1 (2-acylglycerophosphotidate, n-C18:1) (periplasm), EC 3.1.1.5
   H2O + 1-octadec-11-enoyl-sn-glycerol 3-phosphate <=> 2 H+ + Glycerol-3-phosphate + octadecenoate  (cytosol_0)
   Genes: (645463.3.peg.1572 or 645463.3.peg.558) or 645463.3.peg.1569

54. anteisopentadecanoyl-CDPdiacylglycerol:sn-glycerol-3-phosphate 3-phosphatidyltransferase, EC 2.7.8.5
   Glycerol-3-phosphate + CDP-1,2-dianteisopentadecanoylglycerol <=> CMP + Dianteisopentadecanoylphosphatidylglycerophosphate  (cytosol_0)
   Genes: 645463.3.peg.1245

55. Lysophospholipase L1 (2-acylglycerophosphotidate, n-C16:0) (periplasm), EC 3.1.1.5
   H2O + 1-hexadecanoyl-sn-glycerol 3-phosphate <=> 2 H+ + Glycerol-3-phosphate + Palmitate  (cytosol_0)
   Genes: (645463.3.peg.1572 or 645463.3.peg.558) or 645463.3.peg.1569

56. Phosphatidylglycerol synthase (n-C16:0), EC 2.7.8.5
   Glycerol-3-phosphate + CDP-1,2-dihexadecanoylglycerol <=> CMP + Phosphatidylglycerophosphate dihexadecanoyl  (cytosol_0)
   Genes: 645463.3.peg.1245

57. Phosphatidylglycerol synthase (n-C18:1), EC 2.7.8.5
   Glycerol-3-phosphate + CDP-1,2-dioctadec-11-enoylglycerol <=> CMP + Phosphatidylglycerophosphate dioctadec-11-enoyl  (cytosol_0)
   Genes: 645463.3.peg.1245

58. Lysophospholipase L2 (2-acylglycerophosphotidate, n-C18:0), EC 3.1.1.5
   H2O + 2-octadecanoyl-sn-glycerol 3-phosphate <=> 2 H+ + Glycerol-3-phosphate + ocdca  (cytosol_0)
   Genes: (645463.3.peg.1572 or 645463.3.peg.558) or 645463.3.peg.1569

59. Lysophospholipase L1 (2-acylglycerophosphotidate, n-C18:0) (periplasm), EC 3.1.1.5
   H2O + 1-octadecanoyl-sn-glycerol 3-phosphate <=> H+ + Glycerol-3-phosphate + ocdca  (cytosol_0)
   Genes: (645463.3.peg.558 or 645463.3.peg.1572) or 645463.3.peg.1569

60. isohexadecanoyl-CDPdiacylglycerol:sn-glycerol-3-phosphate 3-phosphatidyltransferase, EC 2.7.8.5
   Glycerol-3-phosphate + CDP-1,2-diisohexadecanoylglycerol <=> CMP + Diisohexadecanoylphosphatidylglycerophosphate  (cytosol_0)
   Genes: 645463.3.peg.1245

61. Lysophospholipase L2 (2-acylglycerophosphotidate, n-C16:1), EC 3.1.1.5
   H2O + 2-hexadec-9-enoyl-sn-glycerol 3-phosphate <=> 2 H+ + Glycerol-3-phosphate + hexadecenoate  (cytosol_0)
   Genes: (645463.3.peg.1572 or 645463.3.peg.558) or 645463.3.peg.1569

62. Phosphatidylglycerol synthase (n-C18:0), EC 2.7.8.5
   Glycerol-3-phosphate + CDP-1,2-dioctadecanoylglycerol <=> CMP + Phosphatidylglycerophosphate dioctadecanoyl  (cytosol_0)
   Genes: 645463.3.peg.1245

63. Lysophospholipase L2 (2-acylglycerophosphotidate, n-C16:0), EC 3.1.1.5
   H2O + 2-hexadecanoyl-sn-glycerol 3-phosphate <=> 2 H+ + Glycerol-3-phosphate + Palmitate  (cytosol_0)
   Genes: (645463.3.peg.558 or 645463.3.peg.1572) or 645463.3.peg.1569

64. Phosphatidylglycerol synthase (n-C14:1), EC 2.7.8.5
   Glycerol-3-phosphate + CDP-1,2-ditetradec-7-enoylglycerol <=> CMP + Phosphatidylglycerophosphate ditetradec-7-enoyl  (cytosol_0)
   Genes: 645463.3.peg.1245

65. Lysophospholipase L2 (2-acylglycerophosphotidate, n-C14:0), EC 3.1.1.5
   H2O + 2-tetradecanoyl-sn-glycerol 3-phosphate <=> 2 H+ + Glycerol-3-phosphate + Myristic acid  (cytosol_0)
   Genes: (645463.3.peg.558 or 645463.3.peg.1572) or 645463.3.peg.1569

66. Phosphatidylglycerol synthase (n-C14:0), EC 2.7.8.5
   Glycerol-3-phosphate + CDP-1,2-ditetradecanoylglycerol <=> CMP + Phosphatidylglycerophosphate ditetradecanoyl  (cytosol_0)
   Genes: 645463.3.peg.1245

67. isoheptadecanoyl-CDPdiacylglycerol:sn-glycerol-3-phosphate 3-phosphatidyltransferase, EC 2.7.8.5
   Glycerol-3-phosphate + CDP-1,2-diisoheptadecanoylglycerol <=> CMP + Diisoheptadecanoylphosphatidylglycerophosphate  (cytosol_0)
   Genes: 645463.3.peg.1245

68. isoheptadecanoyl-Phosphatidylglycerophosphate phosphohydrolase, EC 3.1.3.27
   H2O + Diisoheptadecanoylphosphatidylglycerophosphate => Diisoheptadecanoylphosphatidylglycerol + H+ + Phosphate  (cytosol_0)
   Genes: unknown gene

69. isoheptadecanoyl-cardiolipin synthase
   2 Diisoheptadecanoylphosphatidylglycerol => Glycerol + Isoheptadecanoylcardiolipin (B. subtilis)  (cytosol_0)
   Genes: unknown gene

70. Lysophospholipase L1 (2-acylglycerophosphotidate, n-C16:1) (periplasm), EC 3.1.1.5
   H2O + 1-hexadec-9-enoyl-sn-glycerol 3-phosphate <=> 2 H+ + Glycerol-3-phosphate + hexadecenoate  (cytosol_0)
   Genes: (645463.3.peg.1572 or 645463.3.peg.558) or 645463.3.peg.1569

71. isotetradecanoyl-CDPdiacylglycerol:sn-glycerol-3-phosphate 3-phosphatidyltransferase, EC 2.7.8.5
   Glycerol-3-phosphate + CDP-1,2-diisotetradecanoylglycerol <=> CMP + Diisotetradecanoylphosphatidylglycerophosphate  (cytosol_0)
   Genes: 645463.3.peg.1245

72. Lysophospholipase L1 (2-acylglycerophosphotidate, n-C14:0) (periplasm), EC 3.1.1.5
   H2O + 1-tetradecanoyl-sn-glycerol 3-phosphate <=> H+ + Glycerol-3-phosphate + Myristic acid  (cytosol_0)
   Genes: (645463.3.peg.558 or 645463.3.peg.1572) or 645463.3.peg.1569

73. Phosphatidylglycerol synthase (n-C12:0), EC 2.7.8.5
   Glycerol-3-phosphate + CDP-1,2-didodecanoylglycerol <=> CMP + Phosphatidylglycerophosphate didodecanoyl  (cytosol_0)
   Genes: 645463.3.peg.1245

74. Phosphatidylglycerol synthase (n-C16:1), EC 2.7.8.5
   Glycerol-3-phosphate + CDP-1,2-dihexadec-9-enoylglycerol <=> CMP + Phosphatidylglycerophosphate dihexadec-9-enoyl  (cytosol_0)
   Genes: 645463.3.peg.1245

75. isoheptadecanoyl-glycerol-3-phosphate O-acyltransferase, EC 2.3.1.15
   Glycerol-3-phosphate + fa11coa => 1-isoheptadecanoyl-sn-glycerol 3-phosphate + CoA  (cytosol_0)
   Genes: unknown gene

76. isoheptadecanoyl-1-acylglycerol-3-phosphate O-acyltransferase, EC 2.3.1.51
   1-isoheptadecanoyl-sn-glycerol 3-phosphate + fa11coa => 1,2-diisoheptadecanoyl-sn-glycerol 3-phosphate + CoA + H+  (cytosol_0)
   Genes: unknown gene

77. isoheptadecanoyl-Diacylglycerol kinase, EC 2.7.1.107
   ATP + 1,2-Diisoheptadecanoyl-sn-glycerol <=> ADP + 1,2-diisoheptadecanoyl-sn-glycerol 3-phosphate  (cytosol_0)
   Genes: 645463.3.peg.2487

78. isoheptadecanoyl-phosphatidate cytidylyltransferase, EC 2.7.7.41
   CTP + 1,2-diisoheptadecanoyl-sn-glycerol 3-phosphate <=> PPi + H+ + CDP-1,2-diisoheptadecanoylglycerol  (cytosol_0)
   Genes: 645463.3.peg.2187

79. isoheptadecanoyl-CDPdiacylglycerol-serine O-phosphatidyltransferase, EC 2.7.8.8
   CDP-1,2-diisoheptadecanoylglycerol + L-Serine => CMP + 2 H+ + Diisoheptadecanoylphosphatidylserine  (cytosol_0)
   Genes: unknown gene

80. isoheptadecanoyl-phosphatidylserine decarboxylase, EC 4.1.1.65
   Diisoheptadecanoylphosphatidylserine + 2 H+ => CO2 + Diisoheptadecanoylphosphatidylethanolamine  (cytosol_0)
   Genes: unknown gene

81. Lysophospholipase L2 (2-acylglycerophosphoethanolamine, n-C14:0), EC 3.1.1.5
   H2O + 2-Acyl-sn-glycero-3-phosphoethanolamine tetradecanoyl <=> H+ + Glycerophosphoethanolamine + Myristic acid  (cytosol_0)
   Genes: (645463.3.peg.558 or 645463.3.peg.1572) or 645463.3.peg.1569

82. Lysophospholipase L1 (2-acylglycerophosphoethanolamine, n-C16:1) (periplasm), EC 3.1.1.5
   H2O + 1-Acyl-sn-glycero-3-phosphoethanolamine hexadec-9-enoyl <=> H+ + Glycerophosphoethanolamine + hexadecenoate  (cytosol_0)
   Genes: (645463.3.peg.558 or 645463.3.peg.1572) or 645463.3.peg.1569

83. Lysophospholipase L2 (2-acylglycerophosphoethanolamine, n-C12:0), EC 3.1.1.5
   H2O + 2-Acyl-sn-glycero-3-phosphoethanolamine dodecanoyl <=> H+ + Glycerophosphoethanolamine + ddca  (cytosol_0)
   Genes: (645463.3.peg.1572 or 645463.3.peg.558) or 645463.3.peg.1569

84. Lysophospholipase L1 (2-acylglycerophosphoethanolamine, n-C18:1) (periplasm), EC 3.1.1.5
   H2O + L-2-Lysophosphatidylethanolamine <=> H+ + Glycerophosphoethanolamine + octadecenoate  (cytosol_0)
   Genes: (645463.3.peg.1572 or 645463.3.peg.558) or 645463.3.peg.1569

85. Lysophospholipase L2 (2-acylglycerophosphoethanolamine, n-C16:0), EC 3.1.1.5
   H2O + 2-Acyl-sn-glycero-3-phosphoethanolamine (n-C16:0) <=> H+ + Palmitate + Glycerophosphoethanolamine  (cytosol_0)
   Genes: (645463.3.peg.1572 or 645463.3.peg.558) or 645463.3.peg.1569

86. Lysophospholipase L1 (2-acylglycerophosphoglycerol, n-C16:0) (periplasm), EC 3.1.1.5
   H2O + 1-Acyl-sn-glycero-3-phosphoglycerol hexadecanoyl <=> H+ + Palmitate + Glycerophosphoglycerol  (cytosol_0)
   Genes: (645463.3.peg.558 or 645463.3.peg.1572) or 645463.3.peg.1569

87. Lysophospholipase L2 (2-acylglycerophosphoglycerol, n-C16:0), EC 3.1.1.5
   H2O + 2-Acyl-sn-glycero-3-phosphoglycerol hexadecanoyl <=> H+ + Palmitate + Glycerophosphoglycerol  (cytosol_0)
   Genes: (645463.3.peg.1572 or 645463.3.peg.558) or 645463.3.peg.1569

88. Lysophospholipase L1 (2-acylglycerophosphoethanolamine, n-C16:0) (periplasm), EC 3.1.1.5
   H2O + 1-Acyl-sn-glycero-3-phosphoethanolamine hexadecanoyl <=> H+ + Palmitate + Glycerophosphoethanolamine  (cytosol_0)
   Genes: (645463.3.peg.558 or 645463.3.peg.1572) or 645463.3.peg.1569

89. Lysophospholipase L2 (2-acylglycerophosphoethanolamine, n-C18:1), EC 3.1.1.5
   H2O + 2-Acyl-sn-glycero-3-phosphoethanolamine octadec-11-enoyl <=> H+ + Glycerophosphoethanolamine + octadecenoate  (cytosol_0)
   Genes: (645463.3.peg.558 or 645463.3.peg.1572) or 645463.3.peg.1569

90. Lysophospholipase L2 (2-acylglycerophosphoethanolamine, n-C18:0), EC 3.1.1.5
   H2O + 2-Acyl-sn-glycero-3-phosphoethanolamine (n-C18:0) <=> H+ + Glycerophosphoethanolamine + ocdca  (cytosol_0)
   Genes: (645463.3.peg.558 or 645463.3.peg.1572) or 645463.3.peg.1569

91. Lysophospholipase L1 (2-acylglycerophosphoethanolamine, n-C14:0) (periplasm), EC 3.1.1.5
   H2O + 1-Acyl-sn-glycero-3-phosphoethanolamine tetradecanoyl <=> H+ + Glycerophosphoethanolamine + Myristic acid  (cytosol_0)
   Genes: (645463.3.peg.558 or 645463.3.peg.1572) or 645463.3.peg.1569

92. Lysophospholipase L1 (2-acylglycerophosphoethanolamine, n-C12:0) (periplasm), EC 3.1.1.5
   H2O + 1-Acyl-sn-glycero-3-phosphoethanolamine dodecanoyl <=> H+ + Glycerophosphoethanolamine + ddca  (cytosol_0)
   Genes: (645463.3.peg.1572 or 645463.3.peg.558) or 645463.3.peg.1569